Lactobacillus curvatus CRL 705 (Tjmoutinho/Lactobacillus), a genome-scale metabolic model of Latilactobacillus curvatus CRL 705: subsystems with one or two reactions
The model file names no subsystems; reactions are grouped by the subsystem or pathway that their identifiers have in BiGG, VMH, KEGG or MetaCyc, so a group may be only a fragment of its pathway.

Biosynthesis of siderophore group nonribosomal peptides
- H2O + Isochorismate -> Pyruvate + 2,3-Dihydroxy-2,3-dihydrobenzoate in the cytosol. Isochorismate pyruvate-hydrolase (EC 3.3.2.1), encoded by 1074451_._3_._peg_._1177.

glycerol-3-phosphate to cytochrome bo oxidase electron transfer
- Glycerol-3-phosphate + Ubiquinone-8 -> Glycerone-phosphate + Ubiquinol-8 in the cytosol. sn-glycerol 3-phosphate:ubiquinone-8 oxidoreductase (EC 1.1.5.3, 1.1.99.5), encoded by 1074451_._3_._peg_._852.
- Glycerol-3-phosphate + 2-Demethylmenaquinone 8 -> Glycerone-phosphate + 2-Demethylmenaquinol 8 in the cytosol. anaerobic glycerol-3-phosphate dehydrogenase (EC 1.1.5.3, 1.1.99.5), encoded by 1074451_._3_._peg_._852.

(aminomethyl)phosphonate degradation
- H2O + PPi -> 2 Phosphate + H+ in the cytosol. diphosphate phosphohydrolase (EC 3.6.1.1), encoded by 1074451_._3_._peg_._1730.

Vitamin B6 metabolism
- H2O + NAD + D-Erythrose4-phosphate -> NADH + 2 H+ + 4-Phosphoerythronate in the cytosol. D-erythrose 4-phosphate:NAD+ oxidoreductase (EC 1.2.1.72), encoded by 1074451_._3_._peg_._1480.
- L-Glutamine + Glyceraldehyde3-phosphate + D-Ribulose5-phosphate -> 3 H2O + Phosphate + Pyridoxal phosphate + L-Glutamate + H+ in the cytosol. Pyridoxal 5-phosphate synthase, no gene assigned.

beta-Alanine metabolism
- H2O + N-Acetyl-beta-alanine <-> Acetate + beta-Alanine in the cytosol. N-Acetyl-beta-alanine amidohydrolase (EC 3.5.1.21), encoded by 1074451_._3_._peg_._1808.

Phosphonate and phosphinate metabolism
- CTP + Ciliatine <-> PPi + H+ + CMPciliatine in the cytosol. CTP:ethanolamine-phosphate cytidylyltransferase (EC 2.7.7.14), encoded by 1074451_._3_._peg_._130.

Ascorbate and aldarate metabolism
- D-Mucic acid -> H2O + 5-Dehydro-4-deoxy-D-glucarate in the cytosol. galactarate hydro-lyase (5-dehydro-4-deoxy-D-glucarate-forming) (EC 4.2.1.42), encoded by 1074451_._3_._peg_._699 or 1074451_._3_._peg_._890 or 1074451_._3_._peg_._891.
- Phosphate + H+ + GDP-L-galactose <-> GDP + L-Galactose 1-phosphate in the cytosol. rxn07493 (EC 2.7.7.-, 2.7.7.69), encoded by 1074451_._3_._peg_._822.

Taurine and hypotaurine metabolism
- ATP + Acetate <-> ADP + Acetylphosphate in the cytosol. ATP:acetate phosphotransferase (EC 2.7.2.1, 2.7.2.15), encoded by 1074451_._3_._peg_._1367 or 1074451_._3_._peg_._1425 or 1074451_._3_._peg_._1535.
- Phosphate + Acetyl-CoA <-> CoA + Acetylphosphate in the cytosol. acetyl-CoA:phosphate acetyltransferase (EC 2.3.1.8), encoded by 1074451_._3_._peg_._174.

pyruvate fermentation to opines
- H2O + NAD + beta-Alanopine <-> NADH + Pyruvate + H+ + beta-Alanine in the cytosol. N-(D-1-carboxyethyl)-beta-alanine:NAD+ oxidoreductase (beta-alanine-forming) (EC 1.5.1.26), encoded by 1074451_._3_._peg_._826.

Phenylalanine metabolism
- NAD + CoA + Acetaldehyde <-> NADH + Acetyl-CoA + H+ in the cytosol. acetaldehyde:NAD+ oxidoreductase (CoA-acetylating) (EC 1.2.1.10), encoded by 1074451_._3_._peg_._26.

Fatty Acid Degradation
- 2 Acetyl-CoA <-> CoA + Acetoacetyl-CoA in the cytosol. Acetyl-CoA:acetyl-CoA C-acetyltransferase (EC 2.3.1.9), encoded by 1074451_._3_._peg_._1514 or 1074451_._3_._peg_._1514.
- NAD + 1-Alcohol <-> NADH + H+ + RCHO in the cytosol. primary_alcohol:NAD+ oxidoreductase (EC 1.1.1.1, 1.1.1.71), encoded by 1074451_._3_._peg_._1363 or 1074451_._3_._peg_._26 or 1074451_._3_._peg_._543 or 1074451_._3_._peg_._544.

poly(ribitol phosphate) wall teichoic acid biosynthesis I (B. subtilis)
- UDP-N-acetyl-D-mannosamine + Undecaprenyl diphospho N-acetyl-glucosamine <-> UDP + N-Acetyl-beta-D-mannosaminyl-1,4-N-acetyl-D- glucosaminyldiphosphoundecaprenol in the cytosol. UDP-N-acetyl-D-mannosamine:N-acetyl-beta-D-glucosaminyldiphosphoundecaprenol beta-1,4-N-acetylmannosaminyltransferase (EC 2.4.1.187), encoded by 1074451_._3_._peg_._1322.

Steroid biosynthesis
- S-Adenosyl-L-methionine + Cycloartenol <-> S-Adenosyl-homocysteine + H+ + 24-Methylenecycloartanol in the cytosol. rxn07312 (EC 2.1.1.41), encoded by 1074451_._3_._peg_._825.
- S-Adenosyl-L-methionine + Zymosterol <-> S-Adenosyl-homocysteine + H+ + Fecosterol in the cytosol. S-Adenosyl-L-methionine:zymosterol C-methyltransferase (EC 2.1.1.41), encoded by 1074451_._3_._peg_._825.

fructan biosynthesis
- 2 Sucrose <-> D-Glucose + 1F-beta-D-Fructosylsucrose in the cytosol. sucrose:sucrose 1'-beta-D-fructosyltransferase (EC 2.4.1.99), encoded by 1074451_._3_._peg_._693.

glycerol degradation I
- Glycerol [cytosol] <-> Glycerol [extracellular]. glycerol transport in/out via diffusion reversible, encoded by 1074451_._3_._peg_._1020 or 1074451_._3_._peg_._249 or 1074451_._3_._peg_._851.

citrate lyase activation
- ATP + Dephospho-CoA <-> Adenine + 2'-(5''-triphosphoribosyl)-3'-dephospho-CoA in the cytosol. ATP:3'-dephospho-CoA 5-triphosphoribosyltransferase (EC 2.4.2.52, 2.7.8.25), encoded by 1074451_._3_._peg_._215.

Sphingolipid metabolism
- Neu5Ac + Cerebroside <-> H2O + GM4 in the cytosol. Acylneuraminyl hydrolase (EC 3.2.1.18), encoded by 1074451_._3_._peg_._248 or 1074451_._3_._peg_._555.

Clavulanic acid biosynthesis
- L-Arginine + Glyceraldehyde3-phosphate <-> Phosphate + H+ + L-N2-(2-Carboxyethyl)arginine in the cytosol. rxn03762 (EC 2.5.1.66), encoded by 1074451_._3_._peg_._1156 or 1074451_._3_._peg_._1467.

Carbon fixation in photosynthetic organisms
- Sedoheptulose 1,7-bisphosphate <-> Glycerone-phosphate + D-Erythrose4-phosphate in the cytosol. Sedoheptulose 1,7-bisphosphate D-glyceraldehyde-3-phosphate-lyase (EC 4.1.2.-, 4.1.2.13), encoded by 1074451_._3_._peg_._1301.
- Phosphate + D-fructose-6-phosphate -> H2O + Acetylphosphate + D-Erythrose4-phosphate in the cytosol. D-fructose-6-phosphate D-erythrose-4-phosphate-lyase (adding phosphate; acetyl-phosphate-forming) (EC 4.1.2.22), encoded by 1074451_._3_._peg_._82.

Synthesis and degradation of ketone bodies
- H2O + Acetyl-CoA + Acetoacetyl-CoA -> CoA + H+ + HMG-CoA in the cytosol. acetyl-CoA:acetoacetyl-CoA C-acetyltransferase (thioester-hydrolysing, carboxymethyl-forming) (EC 2.3.3.10, 4.1.3.5), encoded by 1074451_._3_._peg_._1512.

Ether lipid metabolism
- CMP + 2 H+ + Plasmenylethanolamine <-> CDPethanolamine + 1-Alkenyl-2-acylglycerol in the cytosol. rxn07261 (EC 2.7.8.1), encoded by 1074451_._3_._peg_._1224.
- CDPethanolamine + 1-Alkyl-2-acylglycerol <-> CMP + 2 H+ + 1-Alkyl-2-acylglycerophosphoethanolamine in the cytosol. CDPethanolamine:1-alkyl-2-acylglycerol ethanolaminephosphotransferase (EC 2.7.8.1), encoded by 1074451_._3_._peg_._1224.

Lipoic acid metabolism
- ATP + Lipoate <-> PPi + Lipoyl-AMP in the cytosol. ATP:lipoate adenylyltransferase (EC 2.7.7.63), encoded by 1074451_._3_._peg_._1357.

succinoglycan biosynthesis
- UDP-galactose + Undecaprenylphosphate <-> UMP + alpha-D-Galactosyl-diphosphoundecaprenol in the cytosol. UDP galactose:undecaprenyl-phosphate galactose phosphotransferase (EC 2.7.8.6), encoded by 1074451_._3_._peg_._1318.

Selenocompound metabolism
- H+ + Selenophosphate + L-Seryl-tRNA(Sec) <-> Phosphate + L-Selenocysteinyl-tRNA(Sec) in the cytosol. selenophosphate:L-seryl-tRNASec selenium transferase (EC 2.9.1.1), encoded by 1074451_._3_._peg_._109.

superoxide radicals degradation
- 2 H+ + 2 O2- -> O2 + H2O2 in the cytosol. Superoxide:superoxide oxidoreductase (EC 1.15.1.1), encoded by 1074451_._3_._peg_._1447.

superpathway of chorismate metabolism
- H2O + GTP -> Formate + H+ + 7,8-Dihydroneopterin 3'-triphosphate in the cytosol. GTP 7,8-8,9-dihydrolase (EC 3.5.4.16), encoded by 1074451_._3_._peg_._1369 or 1074451_._3_._peg_._1370.
- 1-4-Dihydroxy-2-naphthoate + Farnesylfarnesylgeraniol -> CO2 + PPi + 2-Demethylmenaquinol 8 in the cytosol. 1,4-dihydroxy-2-naphthoate octaprenyltransferase (EC 2.5.1.74), no gene assigned.

Lysine degradation
- 2-Oxo-6-aminocaproate -> H2O + H+ + delta1-Piperideine-2-carboxylate in the cytosol. 6-Amino-2-oxohexanoate cyclation, no gene assigned.
- H2O + NADP + Lysopine <-> NADPH + Pyruvate + L-Lysine + H+ in the cytosol. N2-(D-1-carboxylethyl)-L-lysine:NADP+ oxidoreductase (L-lysine-forming) (EC 1.5.1.16), encoded by 1074451_._3_._peg_._1748.

Chloroalkane and chloroalkene degradation
- NAD + trans-3-Chloro-2-propene-1-ol <-> NADH + H+ + 3-Chloroallyl aldehyde in the cytosol. trans-3-Chloro-2-propene-1-ol:NAD+ oxidoreductase (EC 1.1.1.1), encoded by 1074451_._3_._peg_._1363 or 1074451_._3_._peg_._26 or 1074451_._3_._peg_._543 or 1074451_._3_._peg_._544.
- NAD + cis-3-Chloro-2-propene-1-ol <-> NADH + H+ + cis-3-Chloroallyl aldehyde in the cytosol. cis-3-Chloro-2-propene-1-ol:NAD+ oxidoreductase (EC 1.1.1.1), encoded by 1074451_._3_._peg_._1363 or 1074451_._3_._peg_._26 or 1074451_._3_._peg_._543 or 1074451_._3_._peg_._544.

Flavone and flavonol biosynthesis
- S-Adenosyl-L-methionine + Apigenin <-> S-Adenosyl-homocysteine + H+ + Acacetin in the cytosol. S-Adenosyl-L-methionine:5,7,4'-trihydroxyflavone 4'-O-methyltransferase (EC 2.1.1.75), encoded by 1074451_._3_._peg_._1778.

Butanoate metabolism
- ACTN <-> (S)-Acetoin in the cytosol. (R)-Acetoin racemase (EC 5.1.2.4), encoded by 1074451_._3_._peg_._379.

rubber biosynthesis
- Isopentenyldiphosphate + Farnesyldiphosphate -> PPi + H+ + trans,trans,cis-Geranylgeranyl diphosphate in the cytosol. Farnesyl diphosphate:Isopentenyl diphosphate farnesyl cistransferase (EC 2.5.1.-), encoded by 1074451_._3_._peg_._319.

Nitrogen metabolism
- H2O + NADP + Nitrite <-> NADPH + H+ + Nitrate in the cytosol. nitrite:NADP+ oxidoreductase (EC 1.7.1.2, 1.7.1.3), encoded by 1074451_._3_._peg_._752.

sophoraflavanone G biosynthesis
- DMAPP + Leachianone G <-> PPi + H+ + Sophoraflavanone G in the cytosol. dimethylallyl-diphosphate:leachianone-G 2''-dimethylallyltransferase (EC 2.5.1.71), encoded by 1074451_._3_._peg_._193.

Naphthalene degradation
- NAD + (2-Naphthyl)methanol <-> NADH + H+ + 2-Naphthaldehyde in the cytosol. (2-naphthyl)methanol:NAD+ oxidoreductase (EC 1.1.1.1), encoded by 1074451_._3_._peg_._1363 or 1074451_._3_._peg_._26 or 1074451_._3_._peg_._543 or 1074451_._3_._peg_._544.
- NAD + 1-Naphthalenemethanol <-> NADH + H+ + 1-Naphthaldehyde in the cytosol. 1-hydroxymethylnaphthalene:NAD+ oxidoreductase (EC 1.1.1.1), encoded by 1074451_._3_._peg_._1363 or 1074451_._3_._peg_._26 or 1074451_._3_._peg_._543 or 1074451_._3_._peg_._544.

glycerol degradation V
- Phosphoenolpyruvate + Glycerone <-> Pyruvate + Glycerone-phosphate in the cytosol. Phosphoenolpyruvate:glycerone phosphotransferase (EC 2.7.1.121), encoded by 1074451_._3_._peg_._892 or 1074451_._3_._peg_._892 or 1074451_._3_._peg_._893 or 1074451_._3_._peg_._894.

heterolactic fermentation
- NAD + 6-Phospho-D-gluconate <-> NADH + CO2 + D-Ribulose5-phosphate in the cytosol. rxn11040 (EC 1.1.1.343, 1.1.1.44), encoded by 1074451_._3_._peg_._136 or 1074451_._3_._peg_._79.

ATP biosynthesis
- ADP [cytosol] + Phosphate [cytosol] + 4 H+ [extracellular] <-> H2O [cytosol] + ATP [cytosol] + 3 H+ [cytosol]. F(1)-ATPase (EC 3.6.3.14, 7.1.2.2), encoded by 1074451_._3_._peg_._207 and 1074451_._3_._peg_._208 and 1074451_._3_._peg_._209 and 1074451_._3_._peg_._210 and 1074451_._3_._peg_._211.

D-Alanine metabolism
- L-Alanine <-> D-Alanine in the cytosol. alanine racemase (EC 5.1.1.1), encoded by 1074451_._3_._peg_._1172 or 1074451_._3_._peg_._86.
- ATP + 2 D-Alanine -> ADP + Phosphate + H+ + Ala-Ala in the cytosol. D-AlanineD-Alanine ligase (ADP-forming) (EC 6.3.2.4), no gene assigned.

Lipopolysaccharide biosynthesis
- CTP + KDO -> PPi + H+ + CMP-KDO in the cytosol. CTP:3-deoxy-D-manno-octulosonate cytidylyltransferase (EC 2.7.7.38), encoded by 1074451_._3_._peg_._318.

superpathway of methylglyoxal degradation
- D-Lactate + Ubiquinone-8 -> Pyruvate + Ubiquinol-8 in the cytosol. D-lactate dehydrogenase (EC 1.1.-.-, 1.1.2.4, 1.1.5.-), encoded by 1074451_._3_._peg_._305.

aerobic respiration I (cytochrome c)
- NADH + H+ + Ubiquinone-8 -> NAD + Ubiquinol-8 in the cytosol. dihydronicotinamide adenine dinucleotide-coenzyme Q reductase (EC 1.6.5.2, 1.6.5.3, 1.6.5.9), encoded by 1074451_._3_._peg_._1112 or 1074451_._3_._peg_._1573.

Carotenoid biosynthesis
- Violaxanthin <-> Neoxanthin in the cytosol. violaxanthin-neoxanthin isomerase (epoxide-opening) (EC 5.3.99.9), encoded by 1074451_._3_._peg_._1527 or 1074451_._3_._peg_._616.
- 9'-cis-Neoxanthin <-> 9-cis-Violaxanthin in the cytosol. violaxanthin-neoxanthin isomerase (epoxide-opening) (EC 5.3.99.9), encoded by 1074451_._3_._peg_._1527 or 1074451_._3_._peg_._616.

Cyanoamino acid metabolism
- (Z)-Phenylacetaldehyde oxime <-> H2O + Benzyl cyanide in the cytosol. (Z)-phenylacetaldehyde-oxime hydro-lyase (EC 4.99.1.7), encoded by 1074451_._3_._peg_._1172.

ophiobolin F biosynthesis
- Isopentenyldiphosphate + Geranylgeranyl diphosphate -> PPi + H+ + pendp in the cytosol. geranylgeranyl-diphosphate:isopentenyl-diphosphate transtransferase (EC 2.5.1.81), encoded by 1074451_._3_._peg_._1382 or 1074451_._3_._peg_._1381.

Metabolism of xenobiotics by cytochrome P450
- NADH + H+ + Chloral hydrate <-> H2O + NAD + Trichloroethanol in the cytosol. Trichloroethanol:NAD+ oxidoreductase (EC 1.1.1.1), encoded by 1074451_._3_._peg_._1363 or 1074451_._3_._peg_._26 or 1074451_._3_._peg_._543 or 1074451_._3_._peg_._544.

Glycosphingolipid biosynthesis - ganglio series
- CMP-N-acetylneuraminate + GM3 <-> CMP + H+ + GD3 in the cytosol. CMP-N-acetylneuraminate:alpha-N-acetylneuraminyl-2,3-beta-D-galactoside alpha-2,8-N-acetylneuraminyltransferase (EC 2.4.99.8), encoded by 1074451_._3_._peg_._394.

Benzoate degradation
- H+ + 4-Carboxymuconolactone -> CO2 + 3-oxoadipate-enol-lactone in the cytosol. 4-Carboxymuconolactone carboxy-lyase (EC 4.1.1.44), encoded by 1074451_._3_._peg_._267.
- H2O + NAD + CO2 + Quinol -> NADH + O2 + 2 H+ + 4-Hydroxybenzoate in the cytosol. 4-hydroxybenzoate,NADH:oxygen oxidoreductase (1-hydroxylating, decarboxylating) (EC 1.14.13.64), no gene assigned.

Drug metabolism - other enzymes
- PRPP + 5-FU <-> PPi + 5-Fluorouridine monophosphate in the cytosol. 5-fluorouridine monophosphate:diphosphate phospho-alpha-D-ribosyl-transferase (EC 2.4.2.10), encoded by 1074451_._3_._peg_._411.
- H2O + H+ + 5'-Deoxy-5-fluorocytidine <-> NH3 + Doxifluridine in the cytosol. 5'-deoxy-5-fluorocytidine aminohydrolase (EC 3.5.4.5), encoded by 1074451_._3_._peg_._397.

C5-Branched dibasic acid metabolism
- CO2 + 2-Oxobutyrate <-> H+ + Methyloxaloacetate in the cytosol. methyloxaloacetate carboxy-lyase (2-oxobutanoate-forming) (EC 4.1.1.3), encoded by 1074451_._3_._peg_._1097.
- L-Citramalyl-CoA <-> H2O + Itaconyl-CoA in the cytosol. (3S)-citramalyl-CoA hydro-lyase (itaconyl-CoA-forming) (EC 4.2.1.56), encoded by 1074451_._3_._peg_._1697.

Tyrosine metabolism
- O2 + 2 p-hydroxyphenylpyruvate <-> 2 CO2 + 2 4-Hydroxyphenylacetate in the cytosol. 4-Hydroxyphenylpyruvate:oxygen oxidoreductase (decarboxylating) (EC 1.2.3.13), encoded by 1074451_._3_._peg_._263 or 1074451_._3_._peg_._661.
- NAD + 3,4-Dihydroxyphenylethyleneglycol <-> NADH + H+ + 3,4-Dihydroxymandelaldehyde in the cytosol. 3,4-Dihydroxyphenylethyleneglycol:NAD+ oxidoreductase (EC 1.1.1.1), encoded by 1074451_._3_._peg_._1363 or 1074451_._3_._peg_._26 or 1074451_._3_._peg_._543 or 1074451_._3_._peg_._544.

sedoheptulose bisphosphate bypass
- ATP + Sedoheptulose7-phosphate <-> ADP + H+ + Sedoheptulose 1,7-bisphosphate in the cytosol. ATP:Sedoheptulose 7-phosphate 1-phosphotransferase (EC 2.7.1.11), encoded by 1074451_._3_._peg_._933 or 1074451_._3_._peg_._1827.

pentose phosphate pathway (oxidative branch) I
- NADP + D-glucose-6-phosphate <-> NADPH + H+ + 6-phospho-D-glucono-1-5-lactone in the cytosol. D-glucose-6-phosphate:NADP+ 1-oxidoreductase (EC 1.1.1.363, 1.1.1.49), encoded by 1074451_._3_._peg_._24.

Monoterpenoid biosynthesis
- H2O + Geranyldiphosphate <-> PPi + H+ + Linalool in the cytosol. geranyl-diphosphate diphosphate-lyase [(3R)-linalool-forming] (EC 4.2.3.26), encoded by 1074451_._3_._peg_._236.

superpathway of pentose and pentitol degradation
- D-Arabinonate <-> H2O + 2-Dehydro-3-deoxy-D-xylonate in the cytosol. D-Arabinonate hydro-lyase (EC 4.2.1.5), encoded by 1074451_._3_._peg_._1002.

enterobacterial common antigen biosynthesis
- UDP-N-acetylglucosamine + Undecaprenylphosphate -> UMP + Undecaprenyl diphospho N-acetyl-glucosamine in the cytosol. UDP-N-acetyl-D-glucosamine:undecaprenyl-phosphate N-acetyl-D-glucosamine phosphotransferase (EC 2.7.8.33), no gene assigned.

L-leucine degradation I
- NAD + CoA + 4MOP -> NADH + CO2 + Isovaleryl-CoA in the cytosol. 4-methyl-2-oxopentanoate:NAD+ oxidoreductase (CoA-mehtylpropanoylating) (EC 1.2.1.25), no gene assigned.

glycine betaine biosynthesis IV (from glycine)
- S-Adenosyl-homocysteine + H+ + Dimethylglycine -> S-Adenosyl-L-methionine + Sarcosine in the cytosol. S-adenosyl-L-methionine:sarcosine N-methyltransferase (EC 2.1.1.-, 2.1.1.156, 2.1.1.157), no gene assigned.

heptadecane biosynthesis
- ATP + ocdca + ACP -> PPi + AMP + 2 H+ + Octadecanoyl-ACP in the cytosol. stearate-[acyl-carrier-protein] ligase (EC 6.2.1.20), no gene assigned.

Fatty acid biosynthesis
- CoA + CO2 + Acetoacetyl-ACP -> Acetyl-CoA + Malonyl-acyl-carrierprotein- in the cytosol. FabH (EC 2.3.1.180), no gene assigned.